GCA_000018045.1 (dienerlab/2026_strain_course): 2,4,5-trichlorophenoxyacetate degradation
Organism: an organism or community that the file does not name
4 reactions and 9 genes.

- H+ + NADH + Maleylacetate => NAD + 3-Oxoadipate in the cytosol. 3-oxoadipate:NAD+ oxidoreductase (EC 1.3.1.32), encoded by CP000822_1_1206 or CP000822_1_1231 or CP000822_1_1289 or CP000822_1_2136 or CP000822_1_3325 or CP000822_1_3338 or CP000822_1_3857 or CP000822_1_4186.
- H+ + NADPH + Maleylacetate => NADP + 3-Oxoadipate in the cytosol. 3-oxoadipate:NADP+ oxidoreductase (EC 1.3.1.32), encoded by CP000822_1_1206 or CP000822_1_1231 or CP000822_1_1289 or CP000822_1_2136 or CP000822_1_3325 or CP000822_1_3338 or CP000822_1_3857 or CP000822_1_4186.
- 2 H+ + NADH + Hydroxybenzoquinone => NAD + Hydroxyquinol in the cytosol. 1,2,4-trihydroxybenzene:NAD oxidoreductase (EC 1.6.5.7), encoded by CP000822_1_1697.
- H+ + NADH + 5-Methylmaleylacetate => NAD + 2-Methyl-3-oxoadipate in the cytosol. maleylacetate reductase (EC 1.3.1.32), encoded by CP000822_1_1206 or CP000822_1_1231 or CP000822_1_1289 or CP000822_1_2136 or CP000822_1_3325 or CP000822_1_3338 or CP000822_1_3857 or CP000822_1_4186.